Path2Models BMID000000141285: Reactions with no subsystem (part 6 of 7)
Organism: Escherichia coli O9:H4 (strain HS)
976 reactions and 762 genes.

702. MNXR37839_i, EC 2.4.1.1
   alpha-D-glucose 1-phosphate(2-) ⇌ a debranched limit dextrin + phosphate  (intracellular)
   Genes: MetaCyc_GHHI_3611_MONOMER or MetaCyc_GHHI_3624_MONOMER

703. MNXR63884_i, EC 3.2.1.33
   H2O + limit dextrin ⇌ alpha-maltotetraose + a debranched limit dextrin  (intracellular)
   Genes: MetaCyc_GHHI_3627_MONOMER

704. MNXR19762_i, EC 3.2.1.33
   beta-D-glucose + a debranched limit dextrin ⇌ a limit dextrin with short branches + H2O  (intracellular)

705. MNXR63669_i, EC 2.4.1.25
   limit dextrin ⇌ a limit dextrin with short branches  (intracellular)
   Genes: MetaCyc_GHHI_3610_MONOMER

706. MNXR39737_i, EC 2.4.1.1
   alpha-maltotriose + alpha-D-glucose 1-phosphate(2-) ⇌ alpha-maltotetraose + phosphate  (intracellular)
   Genes: MetaCyc_GHHI_3611_MONOMER or MetaCyc_GHHI_3624_MONOMER

707. MNXR37560_i, EC 2.4.1.1
   a linear malto-oligosaccharide + phosphate ⇌ a linear malto-oligosaccharide + alpha-D-glucose 1-phosphate(2-)  (intracellular)
   Genes: MetaCyc_GHHI_3611_MONOMER or MetaCyc_GHHI_3624_MONOMER

708. TDPFUCACTRANS-RXN.c, EC 2.3.1.-, 2.3.1.210
   H(+) + CoA + dTDP-4-acetamido-4,6-dideoxy-D-galactose ⇌ dTDP-4-amino-4,6-dideoxy-D-galactose + acetyl-CoA(4-)  (intracellular)
   Genes: MetaCyc_GHHI_4000_MONOMER

709. MNXR61623_i, EC 2.8.3.9
   acetoacetate + butanoyl-CoA ⇌ butyrate + acetoacetyl-CoA  (intracellular)
   Genes: MetaCyc_GHHI_2350_MONOMER

710. MNXR63284_i, EC 1.1.1.36
   H(+) + NADPH + acetoacetyl-CoA ⇌ (R)-3-hydroxybutanoyl-CoA(4-) + NADP(+)  (intracellular)
   Genes: MetaCyc_GHHI_1208_MONOMER

711. 5,6,7,8-tetrahydropteridine:NADP+ oxidoreductase, EC 1.5.1.34
   H(+) + 6,7-dihydropteridine + NADPH ⇌ 5,6,7,8-tetrahydropteridine + NADP(+)  (intracellular)
   Genes: MetaCyc_GHHI_622_MONOMER

712. MNXR22342_i, EC 1.1.1.145
   H(+) + NADPH + 3-[(3aS,4S,7aS)-7a-methyl-1,5-dioxo-octahydro-1H-inden-4-yl]propanoyl-CoA ⇌ 5-hydroxy-3-[(3aS,4S,5R,7aS)-7a-methyl-1,5-dioxo-octahydro-1H-inden-4-yl]propanoyl-CoA + NADP(+)  (intracellular)

713. MNXR62680_i, EC 1.3.99.-
   AH2 + (2E)-3-[(3aS,4S,5R,7aS)-5-hydroxy-7a-methyl-1-oxo-octahydro-1H-inden-4-yl]prop-2-enoyl-CoA ⇌ 5-hydroxy-3-[(3aS,4S,5R,7aS)-7a-methyl-1,5-dioxo-octahydro-1H-inden-4-yl]propanoyl-CoA + an oxidized electron acceptor  (intracellular)

714. MNXR61909_i, EC 1.3.99.-
   crotonobetainyl-CoA + AH2 ⇌ gamma-butyrobetainyl-CoA + an oxidized electron acceptor  (intracellular)
   Genes: MetaCyc_GHHI_42_MONOMER

715. MNXR63868_i, EC 2.8.3.-
   4-(trimethylammonio)butanoate + L-carnitinyl-CoA ⇌ (R)-carnitine + gamma-butyrobetainyl-CoA  (intracellular)
   Genes: MetaCyc_GHHI_41_MONOMER

716. MNXR62007_i, EC 6.2.1.-
   diphosphate(3-) + AMP + L-carnitinyl-CoA ⇌ CoA + (R)-carnitine + ATP  (intracellular)
   Genes: MetaCyc_GHHI_40_MONOMER

717. MNXR62255_i
   2 H(+) + ascorbate + an oxidized electron acceptor ⇌ AH2 + Ascorbate radical  (intracellular)

718. MNXR57496_i, EC 1.11.1.11
   H(+) + ascorbate + L-dehydroascorbate ⇌ 2 Ascorbate radical  (intracellular)

719. MNXR56782_i, EC 1.11.1.11
   2 H2O + 2 Ascorbate radical ⇌ 2 H(+) + 2 ascorbate + hydrogen peroxide  (intracellular)

720. MNXR22154_i, EC 1.11.1.11
   H(+) + 2 ascorbate + hydrogen peroxide ⇌ ascorbate + 2 H2O + L-dehydroascorbate  (intracellular)

721. MNXR22392_i
   H(+) + H2O + L-dehydroascorbate ⇌ dehydroascorbate (bicyclic form)  (intracellular)

722. MNXR22391_i
   H(+) + 2,3-diketogulonate ⇌ dehydroascorbate (bicyclic form)  (intracellular)

723. MNXR22397_i
   3 H(+) + cyclic-2,3-O-oxalyl-L-threonate ⇌ dehydroascorbate (bicyclic form)  (intracellular)

724. MNXR22393_i
   3 H(+) + L-threonate + oxalate(2-) ⇌ hydrogen peroxide + dehydroascorbate (bicyclic form)  (intracellular)

725. reduced-riboflavin:NADP+ oxidoreductase, EC 1.5.1.30, 1.5.1.41
   2 H(+) + riboflavin + NADPH ⇌ H(+) + reduced riboflavin + NADP(+)  (intracellular)
   Genes: MetaCyc_GHHI_1040_MONOMER or MetaCyc_GHHI_1115_MONOMER or MetaCyc_GHHI_3920_MONOMER

726. RXN-14014
   (4S)-4-hydroxy-2,3,4,5-tetrahydro-(2S)-dipicolinate + NADPH + H(+) ⇌ (S)-2,3,4,5-tetrahydrodipicolinate(2-) + NADP(+) + H2O  (intracellular)
   Genes: MetaCyc_GHHI_32_MONOMER

727. MNXR62516_i, EC 1.2.1.-
   H(+) + H(+) + apo-4'-lycopenoate + NADPH ⇌ apo-4'-lycopenal + H2O + NADP(+)  (intracellular)
   Genes: MetaCyc_GHHI_1467_MONOMER or MetaCyc_GHHI_3789_MONOMER

728. RXN-14023
   glycolaldehyde + H(+) + NADPH ⇌ ethylene glycol + NADP(+)  (intracellular)
   Genes: MetaCyc_GHHI_1467_MONOMER or MetaCyc_GHHI_3789_MONOMER

729. MNXR64196_i, EC 2.3.1.117
   H2O + (S)-2,3,4,5-tetrahydrodipicolinate(2-) + succinyl-CoA ⇌ CoA + L-2-succinylamino-6-oxoheptanedioate(3-)  (intracellular)
   Genes: MetaCyc_GHHI_167_MONOMER

730. R02508, EC 2.5.1.48
   H(+) + succinate(2-) + cystathionine ⇌ L-cysteine zwitterion + O-succinyl-L-homoserinate(1-)  (intracellular)
   Genes: EcHS_A4172

731. MNXR21031_i
   (5-hydroxyindol-3-yl)acetaldehyde + L-cysteine zwitterion ⇌ 5-hydroxyindole thiazolidine carboxylate + H2O  (intracellular)

732. MNXR61980_i, EC 2.3.1.46
   CoA + O-succinyl-L-homoserinate(1-) ⇌ L-homoserine zwitterion + succinyl-CoA  (intracellular)
   Genes: MetaCyc_GHHI_4241_MONOMER

733. MNXR62033_i, EC 5.4.99.2
   (R)-methylmalonyl-CoA ⇌ succinyl-CoA  (intracellular)
   Genes: MetaCyc_GHHI_3066_MONOMER

734. MNXR62056_i, EC 2.8.3.2
   succinate(2-) + oxalyl-CoA(5-) ⇌ oxalate(2-) + succinyl-CoA  (intracellular)

735. MNXR62144_i, EC 2.8.3.6
   succinate(2-) + 4-methyl-3-oxoadipyl-CoA ⇌ 4-methyl-3-oxoadipate + succinyl-CoA  (intracellular)
   Genes: MetaCyc_GHHI_2349_MONOMER

736. MNXR61631_i, EC 2.8.3.6
   3-oxoadipate + succinyl-CoA ⇌ 3-oxoadipyl-CoA(5-) + succinate(2-)  (intracellular)
   Genes: MetaCyc_GHHI_2349_MONOMER

737. MNXR62034_i, EC 3.7.1.14
   H2O + (2Z,4E)-2-hydroxy-6-oxonona-2,4-diene-1,9-dioate ⇌ H(+) + succinate(2-) + 2-Hydroxy-2,4-pentadienoate  (intracellular)
   Genes: MetaCyc_GHHI_411_MONOMER

738. MNXR63002_i
   2-Hydroxy-2,4-pentadienoate ⇌ (3Z)-2-oxopent-3-enoate  (intracellular)

739. MNXR64187_i, EC 6.2.1.5
   ADP + phosphate + succinyl-CoA ⇌ CoA + succinate(2-) + ATP  (intracellular)
   Genes: MetaCyc_GHHI_771_MONOMER or MetaCyc_GHHI_772_MONOMER

740. MNXR63196_i, EC 6.3.4.19
   2 H(+) + diphosphate(3-) + AMP + a [tRNAIle2]-2-lysidine34 ⇌ a [tRNAIle2]-cytidine34 + ATP + L-lysinium(1+)  (intracellular)
   Genes: MetaCyc_GHHI_190_MONOMER

741. MNXR24374_i
   beta-D-glucose 6-phosphate(2-) + L-lysinium(1+) ⇌ fructoselysine-6-phosphate + H2O  (intracellular)
   Genes: MetaCyc_GHHI_3563_MONOMER

742. R08124, EC 2.7.1.-
   H(+) + fructoselysine-6-phosphate + ADP ⇌ fructoselysine + ATP  (intracellular)
   Genes: MetaCyc_GHHI_3565_MONOMER

743. MNXR24182_i
   fructoselysine ⇌ psicoselysine  (intracellular)
   Genes: MetaCyc_GHHI_3564_MONOMER

744. MNXR62071_i, EC 2.7.7.19
   ATP + messenger RNA ⇌ diphosphate(3-) + messenger RNA  (intracellular)
   Genes: MetaCyc_GHHI_145_MONOMER

745. MNXR63595_i, EC 2.7.7.63
   AMP + a [lipoyl-carrier protein] N6-lipoyl-L-lysine ⇌ lipoyl-AMP(1-) + lipoylprotein  (intracellular)
   Genes: MetaCyc_GHHI_4612_MONOMER

746. MNXR62751_i, EC 3.5.1.-
   H2O + a [lipoyl-carrier protein] N6-lipoyl-L-lysine ⇌ lipoate + lipoylprotein  (intracellular)

747. MNXR38093_i, EC 2.3.1.191
   H(+) + UDP-2,3-bis(3-hydroxytetradecanoyl)-D-glucosamine(2-) + holo-[acyl-carrier protein] ⇌ UDP-3-O-[(3R)-3-hydroxytetradecanoyl]-D-glucosamine(1-) + an (3R)-3-hydroxymyristoyl-[acp]  (intracellular)

748. MNXR5286_i, EC 2.1.1.107
   H(+) + 2 S-adenosyl-L-homocysteine + precorrin-2(7-) ⇌ 2 S-adenosyl-L-methionine + uroporphyrinogen III(8-)  (intracellular)
   Genes: MetaCyc_GHHI_4017_MONOMER

749. MNXR49698_i, EC 2.1.1.-
   S-adenosyl-L-homocysteine + a methylated methyl acceptor ⇌ S-adenosyl-L-methionine + a demethylated methyl acceptor  (intracellular)

750. MNXR57541_i, EC 2.1.1.221
   H(+) + S-adenosyl-L-homocysteine + N1-methylguanine9 in tRNA ⇌ guanine9 in tRNA + S-adenosyl-L-methionine  (intracellular)
   Genes: MetaCyc_GHHI_2750_MONOMER

751. MNXR61903_i, EC 2.1.1.80
   S-adenosyl-L-methionine + peptidyl-glutamate ⇌ a protein-L-glutamate--O5-methyl-ester + S-adenosyl-L-homocysteine  (intracellular)
   Genes: MetaCyc_GHHI_1972_MONOMER

752. MNXR62022_i, EC 3.1.1.61
   methanol + peptidyl-glutamate ⇌ a protein-L-glutamate--O5-methyl-ester + H2O  (intracellular)
   Genes: MetaCyc_GHHI_1971_MONOMER

753. MNXR57540_i, EC 2.1.1.228
   H(+) + S-adenosyl-L-homocysteine + N1-methylguanine37 in tRNA ⇌ guanine37 in tRNA + S-adenosyl-L-methionine  (intracellular)
   Genes: MetaCyc_GHHI_2750_MONOMER

754. MNXR61744_i, EC 3.4.11.18
   H2O + a protein with N-terminal methionine ⇌ L-methionine zwitterion + a peptide  (intracellular)
   Genes: MetaCyc_GHHI_169_MONOMER

755. MNXR61807_i, EC 3.4.24.-, 3.4.24.55, 3.4.24.76, 3.4.24.77
   H2O + protein polypeptide chain ⇌ a peptide  (intracellular)
   Genes: MetaCyc_GHHI_1372_MONOMER or MetaCyc_GHHI_1840_MONOMER or MetaCyc_GHHI_3429_MONOMER or MetaCyc_GHHI_2953_MONOMER

756. MNXR61741_i, EC 3.4.11.-, 3.4.11.13, 3.4.11.22, 3.4.11.23
   H2O + protein polypeptide chain ⇌ an L-amino acid + a peptide  (intracellular)
   Genes: MetaCyc_GHHI_2508_MONOMER or MetaCyc_GHHI_2657_MONOMER

757. MNXR61739_i, EC 3.4.11.1, 3.4.11.14, 3.4.11.16, 3.4.11.9, 3.4.16.5, 3.4.17.1, 3.4.17.18, 3.4.17.19
   H2O + a peptide ⇌ an L-amino acid + a peptide  (intracellular)
   Genes: MetaCyc_GHHI_2508_MONOMER or MetaCyc_GHHI_4508_MONOMER or MetaCyc_GHHI_3056_MONOMER

758. MNXR61746_i, EC 3.4.11.4
   H2O + tripeptide ⇌ an L-amino acid + dipeptide  (intracellular)
   Genes: MetaCyc_GHHI_1240_MONOMER

759. MNXR36926_i, EC 3.4.13.9
   L-proline + an L-amino acid ⇌ a dipeptide with proline at carboxy terminal + H2O  (intracellular)
   Genes: MetaCyc_GHHI_4063_MONOMER

760. MNXR61958_i, EC 2.3.2.2
   5-L-glutamyl amino acid + a peptide ⇌ a (5-L-glutamyl)-L-peptide + an L-amino acid  (intracellular)
   Genes: MetaCyc_GHHI_3641_MONOMER

761. MNXR61756_i, EC 3.4.14.2, 3.4.14.4, 3.4.15.1, 3.4.15.4, 3.4.15.5
   H2O + oligopeptide ⇌ a peptide + dipeptide  (intracellular)
   Genes: MetaCyc_GHHI_1618_MONOMER

762. MNXR61742_i, EC 3.4.11.15, 3.4.11.20, 3.4.11.21, 3.4.11.3, 3.4.11.6, 3.4.18.1, 3.4.21.-, 3.4.21.1, 3.4.21.10, 3.4.21.100, 3.4.21.102, 3.4.21.103, 3.4.21.106, 3.4.21.107, 3.4.21.108, 3.4.21.109, 3.4.21.112, 3.4.21.117, 3.4.21.118, 3.4.21.12, 3.4.21.19, 3.4.21.2, 3.4.21.20, 3.4.21.25, 3.4.21.26, 3.4.21.3, 3.4.21.34, 3.4.21.35, 3.4.21.36, 3.4.21.37, 3.4.21.39, 3.4.21.4, 3.4.21.48, 3.4.21.49, 3.4.21.50, 3.4.21.53, 3.4.21.57, 3.4.21.59, 3.4.21.61, 3.4.21.62, 3.4.21.63, 3.4.21.64, 3.4.21.65, 3.4.21.66, 3.4.21.67, 3.4.21.70, 3.4.21.71, 3.4.21.76, 3.4.21.78, 3.4.21.79, 3.4.21.80, 3.4.21.81, 3.4.21.82, 3.4.21.90, 3.4.21.91, 3.4.21.92, 3.4.21.93, 3.4.21.94, 3.4.21.96, 3.4.21.97, 3.4.21.99, 3.4.22.1, 3.4.22.10, 3.4.22.15, 3.4.22.16, 3.4.22.2, 3.4.22.25, 3.4.22.27, 3.4.22.3, 3.4.22.30, 3.4.22.31, 3.4.22.32, 3.4.22.33, 3.4.22.34, 3.4.22.35, 3.4.22.37, 3.4.22.38, 3.4.22.39, 3.4.22.41, 3.4.22.42, 3.4.22.43, 3.4.22.44, 3.4.22.46, 3.4.22.47, 3.4.22.48, 3.4.22.50, 3.4.22.51, 3.4.22.52, 3.4.22.6, 3.4.22.67, 3.4.22.7, 3.4.22.8, 3.4.23.1, 3.4.23.12, 3.4.23.16, 3.4.23.18, 3.4.23.19, 3.4.23.2, 3.4.23.20, 3.4.23.21, 3.4.23.22, 3.4.23.23, 3.4.23.24, 3.4.23.25, 3.4.23.26, 3.4.23.28, 3.4.23.29, 3.4.23.3, 3.4.23.30, 3.4.23.31, 3.4.23.32, 3.4.23.34, 3.4.23.40, 3.4.23.41, 3.4.23.42, 3.4.23.44, 3.4.23.47, 3.4.23.49, 3.4.23.5, 3.4.24.1, 3.4.24.11, 3.4.24.12, 3.4.24.15, 3.4.24.17, 3.4.24.18, 3.4.24.20, 3.4.24.21, 3.4.24.22, 3.4.24.23, 3.4.24.24, 3.4.24.25, 3.4.24.26, 3.4.24.27, 3.4.24.28, 3.4.24.29, 3.4.24.30, 3.4.24.31, 3.4.24.33, 3.4.24.34, 3.4.24.35, 3.4.24.36, 3.4.24.37, 3.4.24.38, 3.4.24.39, 3.4.24.40, 3.4.24.41, 3.4.24.42, 3.4.24.43, 3.4.24.44, 3.4.24.45, 3.4.24.46, 3.4.24.47, 3.4.24.48, 3.4.24.49, 3.4.24.50, 3.4.24.51, 3.4.24.52, 3.4.24.53, 3.4.24.54, 3.4.24.6, 3.4.24.60, 3.4.24.61, 3.4.24.62, 3.4.24.63, 3.4.24.65, 3.4.24.66, 3.4.24.67, 3.4.24.69, 3.4.24.72, 3.4.24.73, 3.4.24.74, 3.4.24.78, 3.4.24.81, 3.4.24.83, 3.4.24.85, 3.4.25.1, 5.3.4.1
   protein polypeptide chain ⇌ a peptide  (intracellular)
   Genes: MetaCyc_GHHI_3617_MONOMER or MetaCyc_GHHI_1060_MONOMER or MetaCyc_GHHI_1372_MONOMER or MetaCyc_GHHI_1840_MONOMER or MetaCyc_GHHI_3429_MONOMER or MetaCyc_GHHI_4156_MONOMER or MetaCyc_GHHI_513_MONOMER or MetaCyc_GHHI_511_MONOMER or MetaCyc_GHHI_1911_MONOMER

763. MNXR61801_i, EC 3.4.23.43
   a cleaved type IV prepillin + a peptide ⇌ a type IV prepillin  (intracellular)
   Genes: MetaCyc_GHHI_3525_MONOMER

764. MNXR61806_i, EC 3.4.24.32, 3.5.1.28
   H2O + peptidoglycan ⇌ N-acetylmuramate + a peptide  (intracellular)
   Genes: MetaCyc_GHHI_2822_MONOMER or MetaCyc_GHHI_113_MONOMER or MetaCyc_GHHI_966_MONOMER or MetaCyc_GHHI_2555_MONOMER or MetaCyc_GHHI_2949_MONOMER or MetaCyc_GHHI_4403_MONOMER

765. MNXR61786_i, EC 3.4.21.89
   H2O + a peptide with a leader sequence ⇌ a leader sequence + a peptide  (intracellular)
   Genes: MetaCyc_GHHI_2708_MONOMER

766. MNXR61809_i, EC 3.4.24.57
   H2O + a O-sialoglycoprotein ⇌ a peptide  (intracellular)
   Genes: MetaCyc_GHHI_1885_MONOMER or MetaCyc_GHHI_3236_MONOMER

767. MNXR61783_i, EC 3.4.21.83, 3.4.24.16, 3.4.24.70
   oligopeptide ⇌ a peptide  (intracellular)
   Genes: MetaCyc_GHHI_3694_MONOMER or MetaCyc_GHHI_1372_MONOMER or MetaCyc_GHHI_1840_MONOMER or MetaCyc_GHHI_3429_MONOMER or MetaCyc_GHHI_1928_MONOMER

768. ATP:nucleoside-diphosphate phosphotransferase, EC 2.7.4.6
   H(+) + ATP + ribonucleoside diphosphate ⇌ ribonucleoside triphosphate + ADP  (intracellular)
   Genes: MetaCyc_GHHI_2650_MONOMER

769. MNXR61653_i, EC 3.1.26.11
   H2O + a tRNA precursor ⇌ mature tRNA + a single-stranded oligoribonucleotide  (intracellular)
   Genes: MetaCyc_GHHI_2400_MONOMER

770. MNXR9881_i, EC 3.6.1.5
   2 H2O + CTP(3-) ⇌ H(+) + 2 H(+) + CMP + 2 phosphate  (intracellular)

771. MNXR61854_i, EC 4.1.3.3
   pyruvate + N-acetyl-alpha-D-mannosamine ⇌ N-acetylneuraminate  (intracellular)
   Genes: MetaCyc_GHHI_3410_MONOMER

772. 3-mercaptopyruvate:cyanide sulfurtransferase, EC 2.8.1.2
   H(+) + pyruvate + isothiocyanic acid ⇌ H(+) + 3-mercaptopyruvate + hydrogen cyanide  (intracellular)
   Genes: MetaCyc_GHHI_2653_MONOMER

773. MNXR63102_i, EC 3.2.1.21
   H2O + (R)-4-hydroxymandelonitrile beta-D-glucoside ⇌ beta-D-glucose + hydrogen cyanide + 4-hydroxybenzaldehyde  (intracellular)
   Genes: MetaCyc_GHHI_2254_MONOMER

774. MNXR24841_i, EC 3.2.1.93
   H2O + alpha,alpha-trehalose 6-phosphate(2-) ⇌ beta-D-glucose + beta-D-glucose 6-phosphate(2-)  (intracellular)
   Genes: MetaCyc_GHHI_4485_MONOMER

775. MNXR20123_i, EC 3.2.1.22
   H2O + beta-melibiose ⇌ beta-D-glucose + alpha-D-galactose  (intracellular)
   Genes: MetaCyc_GHHI_4352_MONOMER

776. 3-Ketolactose galactohydrolase, EC 3.2.1.23
   H2O + 3'-ketolactose ⇌ beta-D-glucose + 3-keto-beta-D-galactose  (intracellular)
   Genes: MetaCyc_GHHI_406_MONOMER or MetaCyc_GHHI_3250_MONOMER

777. MNXR20531_i, EC 3.2.1.122
   H2O + maltose 6'-phosphate(2-) ⇌ beta-D-glucose + beta-D-glucose 6-phosphate(2-)  (intracellular)
   Genes: MetaCyc_GHHI_3886_MONOMER

778. MNXR63104_i, EC 3.2.1.21
   H2O + neolinustatin ⇌ beta-D-glucose + lotaustralin  (intracellular)
   Genes: MetaCyc_GHHI_2254_MONOMER

779. MNXR49061_i, EC 3.2.1.21
   beta-D-glucose + a non glucosylated glucose acceptor ⇌ beta-D-glucoside + H2O  (intracellular)
   Genes: MetaCyc_GHHI_2254_MONOMER

780. cellobiose glucohydrolase, EC 3.2.1.108, 3.2.1.21, 3.2.1.74
   2 beta-D-glucose ⇌ beta-cellobiose + H2O  (intracellular)
   Genes: MetaCyc_GHHI_2254_MONOMER

781. MNXR63103_i, EC 3.2.1.21
   H2O + linustatin ⇌ beta-D-glucose + linamarin  (intracellular)
   Genes: MetaCyc_GHHI_2254_MONOMER

782. MNXR23025_i, EC 3.2.1.21
   H2O + cis-beta-D-glucosyl-2-hydroxycinnamate ⇌ beta-D-glucose + cis-2-coumarate  (intracellular)
   Genes: MetaCyc_GHHI_2254_MONOMER

783. MNXR22119_i, EC 3.2.1.177
   beta-D-glucose + alpha-D-xylose ⇌ isoprimeverose + H2O  (intracellular)
   Genes: MetaCyc_GHHI_3861_MONOMER

784. MNXR61839_i, EC 3.2.1.86
   H2O + 6-phosphonato-beta-D-glucosyl-(1->4)-D-glucose(2-) ⇌ beta-D-glucose + beta-D-glucose 6-phosphate(2-)  (intracellular)
   Genes: MetaCyc_GHHI_1606_MONOMER or MetaCyc_GHHI_3928_MONOMER or MetaCyc_GHHI_1806_MONOMER or MetaCyc_GHHI_2837_MONOMER or MetaCyc_GHHI_3049_MONOMER

785. MNXR63976_i, EC 3.2.1.86
   H2O + methyl β-D-glucoside 6-phosphate ⇌ methanol + beta-D-glucose 6-phosphate(2-)  (intracellular)
   Genes: MetaCyc_GHHI_1606_MONOMER or MetaCyc_GHHI_3928_MONOMER or MetaCyc_GHHI_1806_MONOMER or MetaCyc_GHHI_2837_MONOMER or MetaCyc_GHHI_3049_MONOMER

786. MNXR37225_i, EC 3.1.1.11
   H2O + a pectin ⇌ methanol + a pectate  (intracellular)
   Genes: MetaCyc_GHHI_821_MONOMER

787. MNXR22497_i, EC 3.1.1.11
   methanol + a homogalacturonan ⇌ methylesterified 1,4-α-D-galacturonosyl + H2O  (intracellular)
   Genes: MetaCyc_GHHI_821_MONOMER

788. MNXR21524_i, EC 3.2.1.22
   stachyose + H2O ⇌ alpha-D-galactose + raffinose  (intracellular)
   Genes: MetaCyc_GHHI_4352_MONOMER

789. MNXR62547_i, EC 3.2.1.22
   A + alpha-D-galactose ⇌ H2O + alpha-D-galactoside  (intracellular)
   Genes: MetaCyc_GHHI_4352_MONOMER

790. MNXR20373_i, EC 2.7.1.6
   H(+) + alpha-D-galactose 1-phosphate(2-) + ADP ⇌ ATP + alpha-D-galactose  (intracellular)
   Genes: MetaCyc_GHHI_806_MONOMER

791. MNXR8754_i, EC 5.1.3.3, 5.1.3.-
   beta-D-galactose ⇌ alpha-D-galactose  (intracellular)
   Genes: MetaCyc_GHHI_805_MONOMER or MetaCyc_GHHI_1854_MONOMER or MetaCyc_GHHI_2679_MONOMER or MetaCyc_GHHI_4103_MONOMER

792. MNXR22557_i
   pyruvate + hydroxylamine ⇌ H2O + pyruvate oxime  (intracellular)

793. MNXR444_i, EC 4.2.1.3
   H2O + cis-aconitate(3-) ⇌ D-threo-isocitrate(3-)  (intracellular)
   Genes: MetaCyc_GHHI_121_MONOMER or MetaCyc_GHHI_1378_MONOMER

794. RXN-14047
   citrate ⇌ D-threo-isocitrate(3-)  (intracellular)
   Genes: MetaCyc_GHHI_121_MONOMER or MetaCyc_GHHI_1378_MONOMER

795. MNXR23192_i
   H(+) + HSO(3)(-) ⇌ HSO(3)(-)  (intracellular)

796. MNXR61487_i, EC 2.1.1.63
   a DNA containing 6-O-methylguanine + peptidyl-cysteine ⇌ DNA (without 6-O-methylguanine) + a protein-S-methyl-L-cysteine  (intracellular)
   Genes: MetaCyc_GHHI_435_MONOMER or MetaCyc_GHHI_528_MONOMER or MetaCyc_GHHI_1441_MONOMER or MetaCyc_GHHI_2338_MONOMER

797. MNXR61965_i, EC 5.3.1.12
   keto-D-fructuronate ⇌ D-glucuronate  (intracellular)
   Genes: MetaCyc_GHHI_3268_MONOMER

798. MNXR22144_i, EC 3.1.1.32
   H2O + 1-palmitoyl-2-linoleoyl-phosphatidylcholine ⇌ H(+) + palmitate + 2-18:2(9Z,12Z)-lysophosphatidylcholine  (intracellular)

799. MNXR22800_i
   2 a biotinylated [BCCP monomer] ⇌ a biotinylated [BCCP dimer]  (intracellular)

800. MNXR1047_i, EC 1.11.1.6
   2 H2O + acetaldehyde ⇌ hydrogen peroxide + ethanol  (intracellular)
   Genes: MetaCyc_GHHI_1803_MONOMER or MetaCyc_GHHI_4168_MONOMER

801. MNXR23435_i, EC 3.1.3.1
   ethanol + phosphate ⇌ ethyl phosphate(2-) + H2O  (intracellular)
   Genes: MetaCyc_GHHI_2876_MONOMER or MetaCyc_GHHI_448_MONOMER

802. MNXR63160_i, EC 3.4.11.2
   H2O + 4-hydroxy-2-nonenal-[Cys-Gly] conjugate ⇌ glycine + 4-hydroxy-2-nonenal-[L-Cys] conjugate  (intracellular)
   Genes: MetaCyc_GHHI_1035_MONOMER

803. MNXR36124_i, EC 3.4.11.2
   S-alkyl-L-cysteine + glycine ⇌ a [Cys-Gly]-S-conjugate + H2O  (intracellular)
   Genes: MetaCyc_GHHI_1035_MONOMER

804. MNXR37985_i
   H2O + 4-deoxy-4-formamido-α-L-arabinopyranosyl ditrans,octacis-undecaprenyl phosphate ⇌ 4-amino-4-deoxy-alpha-L-arabinopyranosyl ditrans,octacis-undecaprenyl phosphate + formate  (intracellular)

805. MNXR63857_i, EC 2.4.2.43
   2 4-amino-4-deoxy-alpha-L-arabinopyranosyl ditrans,octacis-undecaprenyl phosphate + Kdo2-lipid A(6-) ⇌ (beta-L-Ara4N)2-(KDO)2-lipid A(2-) + 2 ditrans,octacis-undecaprenyl phosphate  (intracellular)
   Genes: MetaCyc_GHHI_2388_MONOMER

806. MNXR63867_i, EC 2.7.8.30
   UDP + 4-deoxy-4-formamido-α-L-arabinopyranosyl ditrans,octacis-undecaprenyl phosphate ⇌ UDP-4-deoxy-4-formamido-beta-L-arabinose + ditrans,octacis-undecaprenyl phosphate  (intracellular)
   Genes: MetaCyc_GHHI_2385_MONOMER

807. GTP 7,8-8,9-dihydrolase, EC 3.5.4.16
   H2O + GTP ⇌ H(+) + formate + 7,8-dihydroneopterin 3'-triphosphate(4-)  (intracellular)
   Genes: MetaCyc_GHHI_2274_MONOMER

808. citrate hydroxymutase, EC 4.2.1.3
   isocitrate(3-) ⇌ citrate  (intracellular)
   Genes: EcHS_A0122 or EcHS_A0825 or EcHS_A1387

809. 3-isopropylmalate dehydratase, EC 4.2.1.33
   (2S)-2-isopropylmalate(2-) ⇌ (2R,3S)-3-isopropylmalate(2-)  (intracellular)
   Genes: EcHS_A0077 or EcHS_A0076 or MetaCyc_GHHI_75_MONOMER or MetaCyc_GHHI_76_MONOMER

810. MNXR63859_i, EC 3.1.11.5
   double-stranded DNA ⇌ a 5'-phosphooligonucleotide  (intracellular)
   Genes: MetaCyc_GHHI_2951_MONOMER or MetaCyc_GHHI_2952_MONOMER or MetaCyc_GHHI_2954_MONOMER

811. MNXR61645_i, EC 3.1.21.1
   double-stranded DNA ⇌ a 5' phosphodinucleotide + a 5'-phosphooligonucleotide  (intracellular)
   Genes: MetaCyc_GHHI_4056_MONOMER or MetaCyc_GHHI_3094_MONOMER

812. RXN-14026
   CMP + H2O ⇌ cytidine + phosphate  (intracellular)
   Genes: MetaCyc_GHHI_555_MONOMER or MetaCyc_GHHI_2867_MONOMER or MetaCyc_GHHI_4599_MONOMER

813. MNXR22021_i, EC 3.1.1.1
   H2O + salicyl-6-hydroxy-2-cyclohexene-on-oyl ⇌ H(+) + salicyl alcohol + 6-hydroxy-2-cyclohexen-one-carboxylate  (intracellular)
   Genes: MetaCyc_GHHI_3605_MONOMER

814. MNXR22022_i, EC 3.1.1.1
   H2O + benzyl-6-hydroxy-2-cyclohexene-on-oyl ⇌ H(+) + benzyl alcohol + 6-hydroxy-2-cyclohexen-one-carboxylate  (intracellular)
   Genes: MetaCyc_GHHI_3605_MONOMER

815. MNXR55552_i, EC 2.7.6.5
   H(+) + guanosine 3',5'-bis(diphosphate) + AMP ⇌ ATP + GDP(2-)  (intracellular)
   Genes: MetaCyc_GHHI_2912_MONOMER

816. MNXR63988_i, EC 1.17.4.-
   H2O + dGDP + an oxidized NrdH glutaredoxin-like protein ⇌ GDP(2-) + a reduced NrdH glutaredoxin-like protein  (intracellular)

817. MNXR63987_i, EC 1.17.4.-
   H2O + dADP + an oxidized NrdH glutaredoxin-like protein ⇌ ADP + a reduced NrdH glutaredoxin-like protein  (intracellular)

818. MNXR62119_i, EC 1.17.4.-
   CDP + an oxidized NrdH glutaredoxin-like protein ⇌ H2O + dCDP + a reduced NrdH glutaredoxin-like protein  (intracellular)

819. MNXR63986_i, EC 1.17.4.-
   UDP + a reduced NrdH glutaredoxin-like protein ⇌ H2O + dUDP + an oxidized NrdH glutaredoxin-like protein  (intracellular)

820. MNXR26369_i, EC 6.3.2.10
   H(+) + UDP-N-acetylmuramoyl-L-alanyl-gamma-D-glutamyl-L-lysyl-D-alanyl-D-alanine(3-) + ADP + phosphate ⇌ ATP + D-alanyl-D-alanine + UDP-N-acetylmuramoyl-L-alanyl-D-gamma-glutamyl-L-lysine(3-)  (intracellular)
   Genes: MetaCyc_GHHI_91_MONOMER

821. D-Ala-D-Ala dipeptidase, EC 3.4.13.22, 3.4.17.14
   H2O + D-alanyl-D-alanine ⇌ 2 D-alanine zwitterion  (intracellular)
   Genes: MetaCyc_GHHI_1564_MONOMER

822. MNXR62358_i, EC 3.4.16.4
   H(+) + a peptidoglycan with D,D cross-link (E. faecium) + 4 D-alanine zwitterion + Undecaprenyl diphosphate ⇌ 2 a peptidoglycan dimer (E. faeciums) + 3 H2O  (intracellular)
   Genes: MetaCyc_GHHI_894_MONOMER or MetaCyc_GHHI_2134_MONOMER or MetaCyc_GHHI_3370_MONOMER

823. MNXR62357_i, EC 2.4.1.129
   H(+) + a peptidoglycan dimer (E. faeciums) + Undecaprenyl diphosphate ⇌ 2 N-acetylmuramoyl-L-alanyl-D-isoglutaminyl-N-(β-D-asparaginyl)-L-lysyl-D-alanyl-D-alanine-diphosphoundecaprenyl-N-acetylglucosamine  (intracellular)
   Genes: MetaCyc_GHHI_89_MONOMER or MetaCyc_GHHI_151_MONOMER

824. MNXR62348_i, EC 3.4.16.4
   a peptidoglycan dimer (meso-diaminopimelate containing) + 2 H2O ⇌ a peptidoglycan with D,D cross-links (meso-diaminopimelate containing) + 2 D-alanine zwitterion + Undecaprenyl diphosphate  (intracellular)
   Genes: MetaCyc_GHHI_894_MONOMER or MetaCyc_GHHI_2134_MONOMER or MetaCyc_GHHI_3370_MONOMER

825. MNXR62278_i, EC 3.4.16.4
   H(+) + a peptidoglycan with D,D cross-link (S. aureus) + 4 D-alanine zwitterion + Undecaprenyl diphosphate ⇌ 2 a peptidoglycan dimer (S. aureus) + 3 H2O  (intracellular)
   Genes: MetaCyc_GHHI_894_MONOMER or MetaCyc_GHHI_2134_MONOMER or MetaCyc_GHHI_3370_MONOMER

826. MNXR62347_i, EC 2.4.1.129
   H(+) + a peptidoglycan dimer (S. aureus) + Undecaprenyl diphosphate ⇌ 2 undecaprenyldiphospho-N-acetyl-(N-acetylglucosaminyl)muramoyl-L-alanyl-D-isoglutaminyl-(glycyl)5-L-lysyl-D-alanyl-D-alanine  (intracellular)
   Genes: MetaCyc_GHHI_89_MONOMER or MetaCyc_GHHI_151_MONOMER

827. MNXR19851_i, EC 3.4.16.4
   D-alanine zwitterion + a N-acetylglucosamine--N-acetylmuramyl-(tetrapeptide) pyrophosphoryl-undecaprenol ⇌ a lipid II + H2O  (intracellular)
   Genes: MetaCyc_GHHI_894_MONOMER or MetaCyc_GHHI_2134_MONOMER or MetaCyc_GHHI_3370_MONOMER

828. MNXR21182_i
   4 H2O + 2 a peptidoglycan dimer (mycobacteria) ⇌ H(+) + a peptidoglycan with D,D cross-links (mycobacteria) + 4 D-alanine zwitterion + ω, mono-trans,octa-cis-decaprenyl diphosphate  (intracellular)
   Genes: MetaCyc_GHHI_151_MONOMER

829. MNXR21372_i, EC 2.4.1.-
   H(+) + ω, mono-trans,octa-cis-decaprenyl diphosphate + a peptidoglycan dimer (mycobacteria) ⇌ 2 N-acetylglucosamine--N-acetylmuramyl-(pentapeptide) pyrophosphoryl-decaprenol  (intracellular)

830. MNXR21181_i
   4 H2O + 2 a peptidoglycan dimer (mycobacteria) ⇌ H(+) + a peptidoglycan with L,D cross-links (mycobacteria) + 4 D-alanine zwitterion + ω, mono-trans,octa-cis-decaprenyl diphosphate  (intracellular)

831. MNXR19855_i, EC 3.4.17.13
   D-alanine zwitterion + N-Acetyl-D-glucosaminyl-N-acetylmuramoyl-L-Ala-D-glutamyl-6-carboxy-L-lysine ⇌ N-Acetyl-D-glucosaminyl-N-acetylmuramoyl-L-Ala-D-glutamyl-6-carboxy-L-lysyl-D-alanine + H2O  (intracellular)
   Genes: MetaCyc_GHHI_1287_MONOMER

832. MNXR26737_i, EC 3.4.17.13
   H2O + L-alanyl-gamma-D-glutamyl-meso-diaminopimelate-D-alanine ⇌ L-alanyl-gamma-D-glutamyl-meso-diaminopimelate + D-alanine zwitterion  (intracellular)
   Genes: MetaCyc_GHHI_1287_MONOMER

833. MNXR26670_i
   L-alanyl-D-glutamate + meso-2,6-diaminopimelic acid dizwitterion ⇌ L-alanyl-gamma-D-glutamyl-meso-diaminopimelate + H2O  (intracellular)
   Genes: MetaCyc_GHHI_1432_MONOMER

834. MNXR61525_i, EC 2.4.1.129
   undecaprenyldiphosphonato-N-acetyl-(N-acetylglucosaminyl)muramoyl-L-alanyl-gamma-D-glutamyl-L-lysyl-D-alanyl-D-alanine + peptidoglycan ⇌ peptidoglycan + Undecaprenyl diphosphate  (intracellular)
   Genes: MetaCyc_GHHI_3587_MONOMER or MetaCyc_GHHI_89_MONOMER or MetaCyc_GHHI_151_MONOMER

835. MNXR61699_i, EC 3.2.1.17
   H2O + peptidoglycan ⇌ N-acetyl-D-glucosamine + a peptidoglycan with cleaved N-acetyl-glucosamine  (intracellular)
   Genes: MetaCyc_GHHI_304_MONOMER or MetaCyc_GHHI_925_MONOMER or MetaCyc_GHHI_1634_MONOMER

836. MNXR62645_i, EC 3.2.1.52
   H2O + beta-D-GlcpNAc-(1->4)-beta-D-GlcpNAc-(1->4)-beta-D-GlcpNAc ⇌ N-acetyl-D-glucosamine + N,N'-diacetylchitobiose  (intracellular)
   Genes: MetaCyc_GHHI_1223_MONOMER